Monobactam biosynthesis - Lysinibacillus sp. Ag94
KEGG pathway lyq00261
Organism: Lysinibacillus sp. Ag94 (Prokaryotes > Bacteria > Bacilli > Lysinibacillus)
Projected from a reference pathway through KEGG orthologs, so not all of it need apply to this organism.
Only part of this genome's gene assignments is listed here.
Class: Metabolism > Biosynthesis of other secondary metabolites

Monobactams are beta-lactam antibiotics containing a monocyclic beta-lactam nucleus, which is structurally different from penicillin and cephalosporin core structures with another fused ring. This diagram shows biosynthesis of nocardicin A, a naturally occurring monobactam, via the pentapeptide formed by condensation of L-4-hydroxyphenylglycine (L-pHPG), L-arginine and L-serine. Other naturally occurring monobactams are also shown but the biosynthetic pathway is not yet fully characterized. Sulfazecin and other 3-aminomonobactamic acid derivatives are derived from serine or threonine, and tabtoxinine-beta-lactam is a phytotoxin. Aztreonam, a synthetic monobactam originally isolated as SQ 26,180 from Chromobacterium violaceum, is the first clinically used monobactam.

## Reactions
- Sulfate => Adenylyl sulfate. ATP + Sulfate <=> Diphosphate + Adenylyl sulfate (R00529, EC 2.7.7.4). Catalysed by sulfate adenylyltransferase: sat (MY533_17715).
- Pyruvate + L-Aspartate 4-semialdehyde => (2S,4S)-4-Hydroxy-2,3,4,5-tetrahydrodipicolinate. L-Aspartate 4-semialdehyde + Pyruvate <=> (2S,4S)-4-Hydroxy-2,3,4,5-tetrahydrodipicolinate + H2O (R10147, EC 4.3.3.7). Catalysed by 4-hydroxy-tetrahydrodipicolinate synthase: dapA (MY533_04920), hpaI (MY533_15025).
- (2S,4S)-4-Hydroxy-2,3,4,5-tetrahydrodipicolinate => 2,3,4,5-Tetrahydrodipicolinate. 2,3,4,5-Tetrahydrodipicolinate + NAD+ + H2O <=> (2S,4S)-4-Hydroxy-2,3,4,5-tetrahydrodipicolinate + NADH + H+ (R04198, EC 1.17.1.8). Catalysed by 4-hydroxy-tetrahydrodipicolinate reductase: dapB (MY533_06655).
- (2S,4S)-4-Hydroxy-2,3,4,5-tetrahydrodipicolinate => 2,3,4,5-Tetrahydrodipicolinate. 2,3,4,5-Tetrahydrodipicolinate + NADP+ + H2O <=> (2S,4S)-4-Hydroxy-2,3,4,5-tetrahydrodipicolinate + NADPH + H+ (R04199, EC 1.17.1.8). Catalysed by 4-hydroxy-tetrahydrodipicolinate reductase: dapB.
